Fatty Acid Degradation in Hoylesella timonensis 4401737 = DSM 22865 = JCM 15640
Subsystem of 1122992.3 (emmamglass/bacterialvaginosis_interactions), a genome-scale metabolic model of Hoylesella timonensis 4401737 = DSM 22865 = JCM 15640. It holds 5 reactions and 2 genes.
The model file names no subsystems; reactions are grouped by the subsystem or pathway that their identifiers have in BiGG, VMH, KEGG or MetaCyc, so a group may be only a fragment of its pathway.
The model names genes by KEGG entries, such as lbj:LBJ_1648. These are probably homologs, not this organism's own genes.

reaction | equation | compartment | EC | gene rule | PMID
rxn31412_c: Butanoyl-CoA:oxygen 2-oxidoreductase | Butyryl-CoA + FAD <-> Crotonyl-CoA + FADH2 | cytosol | 1.3.3.6, 1.3.8.1, 1.3.99.- | lbj:LBJ_1648 or fnu:FN1424 | -
rxn31441_c: Lauroyl-CoA:(acceptor) 2,3-oxidoreductase | (2E)-Dodecenoyl-CoA + FADH2 -> Lauroyl-CoA + FAD | cytosol | 1.3.3.6, 1.3.99.-, 1.3.99.13 | lbj:LBJ_1648 | -
rxn31439_c: Octanoyl-CoA:oxygen 2-oxidoreductase | (2E)-Octenoyl-CoA + FADH2 -> Octanoyl-CoA + FAD | cytosol | 1.3.3.6, 1.3.99.-, 1.3.99.13 | lbj:LBJ_1648 | -
rxn31451_c: Decanoyl-CoA:(acceptor) 2,3-oxidoreductase | (2E)-Decenoyl-CoA + FADH2 -> Decanoyl-CoA + FAD | cytosol | 1.3.3.6, 1.3.99.-, 1.3.99.13 | lbj:LBJ_1648 | -
rxn01247_c: Palmitaldehyde:NAD+ oxidoreductase | H2O + NAD + Hexadecanal <-> NADH + 2 H+ + Palmitate | cytosol | 1.2.1.48 | - | -

Genes: lbj:LBJ_1648, fnu:FN1424